Cell wall biosynthesis in Staphylococcus aureus subsp aureus 3989
Subsystem of AGORA2 Staphylococcus aureus subsp aureus 3989, a genome-scale metabolic model of Staphylococcus aureus subsp aureus 3989, version 2.01. It holds 74 reactions and 32 genes.

- N-Acetyl-beta-D-mannosaminyl-1,4-N-acetyl-D- glucosaminyldiphosphoundecaprenol + 45 CDPglycerol <-> 45 CMP + 45 H+ + Prenol-45n teichoic acid in the cytosol. CDP-glycerol polyglycerophosphate glycerophosphotransferase, encoded by B706_RS0102410 and unknown gene.
- 45 D-alanine + 45 ATP + Prenol-45n teichoic acid -> 45 AMP + 45 H2O + 45 Diphosphate + Prenol-45n teichoic acid-alanine substituted in the cytosol. D-alanine-polyphosphoribitol ligase, encoded by B706_RS0103480 and B706_RS0103485 and B706_RS0103490 and B706_RS0103495.
- Peptidoglycan polymer (n-1 subunits) + Prenol-45n teichoic acid-alanine substituted <-> glycerol teichoic acid (n=45), linked, D-ala substituted + Undecaprenyl phosphate in the cytosol. Teichoic acid D-alanine substituted export, encoded by (B706_RS0102400 or B706_RS0101715) and (B706_RS0101710 or B706_RS0102405).
- UDP-N-acetyl-alpha-D-glucosamine(2-) + Undecaprenyl phosphate -> UMP + Undecaprenyl diphospho N-acetyl-glucosamine in the cytosol. UDP-N-acetylglucosamine:undecaprenylphosphate N-acetylglucosamine -1-phosphate transferase (EC 2.7.8.33), encoded by B706_RS0102990.
- H2O + 30 UDP-N-acetyl-D-galactosamine(2-) + 30 UDPglucose <-> minor teichoic acid (acetylgalactosamine glucose phosphate, n=30) + 30 UDP + 30 UMP in the cytosol. Minor teichoic acid synthesis (n=30), no gene assigned.
- 45 UDP-N-acetyl-D-galactosamine(2-) + 45 UDP-D-glucuronate <-> 45 H+ + teichuronic acid (GlcA + GalNac, 45 repeating unit) + 45 UDP + 45 UMP in the cytosol. teichuronic acid n=45 unlinked GalNAc-GlcA repeated, encoded by unknown genes and B706_RS0106850.
- UDP-N-acetylmuramoyl-L-alanyl-gamma-D-glutamyl-L-lysyl-D-alanyl-D-alanine + Undecaprenyl phosphate -> Undecaprenyl-diphospho-N-acetylmuramoyl-L-alanyl-gamma-D-glutamyl-L-lysyl-D-alanyl-D-alanine + UMP in the cytosol. phospho-N-acetylmuramoyl-pentapeptide-transferase (gamma-glutamate) (EC 2.7.8.13), encoded by B706_RS0112360.
- Undecaprenyl-diphospho-N-acetylmuramoyl-L-alanyl-gamma-D-glutamyl-L-lysyl-D-alanyl-D-alanine + UDP-N-acetyl-alpha-D-glucosamine(2-) -> H+ + Undecaprenyl-diphospho-N-acetylmuramoyl-(N-acetylglucosamine)-L-alanyl-gamma-D-glutamyl-L-lysyl-D-alanyl-D-alanine + UDP in the cytosol. UDP-N-acetylglucosamine-N-acetylmuramyl-(pentapeptide)pyrophosphoryl-undecaprenol N-acetylglucosamine transferase (EC 2.4.1.227), encoded by B706_RS0108860.
- ATP + Ammonium + Undecaprenyl-diphospho-N-acetylmuramoyl-(N-acetylglucosamine)-L-alanyl-gamma-D-glutamyl-L-lysyl-D-alanyl-D-alanine -> ADP + H+ + phosphate + Undecaprenyl-diphospho-N-acetylmuramoyl-(N-acetylglucosamine)-L-alanyl-D-isoglutaminyl-L-lysyl-D-alanyl-D-alanine in the cytosol. glutamine synthetase (uaaGgla) (EC 6.3.1.2), encoded by B706_RS0113005.
- Undecaprenyl phosphate + UDP-N-acetylmuramoyl-L-alanyl-D-glutamyl-meso-2,6-diaminopimeloyl-D-alanyl-D-alanine -> Undecaprenyl-diphospho-N-acetylmuramoyl-L-alanyl-D-glutamyl-meso-2,6-diaminopimeloyl-D-alanyl-D-alanine + UMP in the cytosol. phospho-N-acetylmuramoyl-pentapeptide-transferase (meso-2,6-diaminopimelate) (EC 2.7.8.13), encoded by B706_RS0112360.
- UDP-N-acetyl-alpha-D-glucosamine(2-) + Undecaprenyl-diphospho-N-acetylmuramoyl-L-alanyl-D-glutamyl-meso-2,6-diaminopimeloyl-D-alanyl-D-alanine -> H+ + Undecaprenyl-diphospho-N-acetylmuramoyl-(N-acetylglucosamine)-L-ala-D-glu-meso-2,6-diaminopimeloyl-D-ala-D-ala + UDP in the cytosol. UDP-N-acetylglucosamine-N-acetylmuramyl-(pentapeptide)pyrophosphoryl-undecaprenol N-acetylglucosamine transferase (EC 2.4.1.227), encoded by B706_RS0108860.
- ATP + Ammonium + Undecaprenyl-diphospho-N-acetylmuramoyl-(N-acetylglucosamine)-L-ala-D-glu-meso-2,6-diaminopimeloyl-D-ala-D-ala -> ADP + H+ + phosphate + Undecaprenyl-diphospho-N-acetylmuramoyl-(N-acetylglucosamine)-L-alanyl-D-glutaminyl-meso-2,6-diaminopimeloyl-D-alanyl-D-alanine in the cytosol. glutamine synthetase (uaagmda) (EC 6.3.1.2), encoded by B706_RS0113005.
- Peptidoglycan polymer (n-1 subunits) + H+ + Undecaprenyl-diphospho-N-acetylmuramoyl-(N-acetylglucosamine)-L-ala-D-glu-meso-2,6-diaminopimeloyl-D-ala-D-ala -> Peptidoglycan polymer (n subunits) + CO2 + Undecaprenyl diphosphate in the cytosol. Peptidoglycan subunit synthesis, encoded by B706_RS0109045 or B706_RS0108035.
- H2O + Undecaprenyl diphosphate -> H+ + phosphate + Undecaprenyl phosphate in the cytosol. undecaprenyl-diphosphatase (EC 3.6.1.27), encoded by B706_RS0108445 or B706_RS0102645.
- Peptidoglycan polymer (n-1 subunits) + Prenol-45n teichoic acid-glucose substituted <-> glycerol teichoic acid (n=45), linked, glucose substituted + Undecaprenyl phosphate in the cytosol. Teichoic acid glucose substituted export, encoded by (B706_RS0101710 or B706_RS0102405) and (B706_RS0101715 or B706_RS0102400).
- Peptidoglycan polymer (n-1 subunits) + Prenol-45n teichoic acid <-> glycerol teichoic acid (n=45), linked, unsubstituted + Undecaprenyl phosphate in the cytosol. Teichoic acid unsubstituted export, encoded by (B706_RS0102405 or B706_RS0101710) and (B706_RS0102400 or B706_RS0101715).
- Prenol-45n teichoic acid + 45 UDPglucose <-> 45 H+ + Prenol-45n teichoic acid-glucose substituted + 45 UDP in the cytosol. Polyglycerol-phosphate alpha-glucosyltransferase, encoded by B706_RS0107645 or B706_RS0107640 or B706_RS14460.
- Acetyl-CoA + D-Glucosamine 1-phosphate -> N-Acetyl-D-glucosamine 1-phosphate + CoA + H+ in the cytosol. glucosamine-1-phosphate N-acetyltransferase (EC 2.3.1.157), encoded by 1221453.3.1338_5_4.peg.
- ATP + Ammonium + Undecaprenyl-diphospho-N-acetylmuramoyl-(N-acetylglucosamine)-L-alanyl-D-glutamyl-L-lysyl-D-alanyl-D-alanine -> ADP + H+ + phosphate + Undecaprenyl-diphospho-N-acetylmuramoyl-(N-acetylglucosamine)-L-alanyl-D-glutaminyl-L-lysyl-D-alanyl-D-alanine in the cytosol. glutamine synthetase (uaaAgld) (EC 6.3.1.2), encoded by B706_RS0113005.
- Glycerol 3-phosphate + fa6coa,Iso-C16:0 CoA Isohexadecanoyl-CoA <-> 1-hexadecanoyl-sn-glycerol 3-phosphate + CoA in the cytosol. Hexadecanoyl(palmitoyl)-glycerol-3-phosphate O-acyltransferase, encoded by B706_RS0113305 and B706_RS0112595.
- 1,2-Diisoheptadecanoyl-sn-glycerol + UDPglucose <-> H+ + Monoglucosyl-1,2 diisoheptadecanoylglycerol + UDP in the cytosol. isoheptadecanoyl-UDP-glucosyltransferase (monoglucosyl), encoded by B706_RS0103905.
- Monoglucosyl-1,2 diisoheptadecanoylglycerol + UDPglucose <-> Diglucosyl-1,2 diisoheptadecanoylglycerol + H+ + UDP in the cytosol. isoheptadecanoyl-UDP-glucosyltransferase (diglucosyl), encoded by B706_RS0103905.
- 24 CDPglycerol + Diglucosyl-1,2 diisoheptadecanoylglycerol <-> 24 CMP + 24 H+ + Isoheptadecanoyllipoteichoic acid (n=24), linked, unsubstituted in the cytosol. isoheptadecanoyl-lipoteichoic acid synthesis (n=24), linked, unsubstituted (EC 2.7.8.12), no gene assigned.
- Isoheptadecanoyllipoteichoic acid (n=24), linked, unsubstituted + 24 UDPglucose <-> 24 H+ + Isoheptadecanoyllipoteichoic acid (n=24), linked, glucose substituted + 24 UDP in the cytosol. Isoheptadecanoyl-lipoteichoic acid synthesis n=24 linked glucose substituted, encoded by B706_RS0107645 or B706_RS0107640 or B706_RS14460.
- 24 D-alanine + 24 ATP + Isoheptadecanoyllipoteichoic acid (n=24), linked, unsubstituted -> 24 AMP + 24 H2O + Isoheptadecanoyllipoteichoic acid (n=24), linked, D-alanine substituted + 24 Diphosphate in the cytosol. Isoheptadecanoyl-lipoteichoic acid synthesis n=24 unlinked D-alanine substituted, encoded by B706_RS0103495.
- Isoheptadecanoyllipoteichoic acid (n=24), linked, unsubstituted + 24 UDP-N-acetyl-alpha-D-glucosamine(2-) <-> 24 H+ + Isoheptadecanoyllipoteichoic acid (n=24), linked, N-acetyl-D-glucosamine + 24 UDP in the cytosol. isoheptadecanoyl-lipoteichoic acid synthesis (n=24), linked, N-acetylglucosamine substituted (EC 2.7.8.-), encoded by B706_RS0102990.
- 1,2-Diisopentadecanoyl-sn-glycerol + UDPglucose <-> H+ + Monoglucosyl-1,2 diisopentadecanoylglycerol + UDP in the cytosol. isopentadecanoyl-UDP-glucosyltransferase (monoglucosyl), encoded by B706_RS0103905.
- Monoglucosyl-1,2 diisopentadecanoylglycerol + UDPglucose <-> Diglucosyl-1,2 diisopentadecanoylglycerol + H+ + UDP in the cytosol. isopentadecanoyl-UDP-glucosyltransferase (diglucosyl), encoded by B706_RS0103905.
- 1,2-Diisotetradecanoyl-sn-glycerol + UDPglucose <-> H+ + Monoglucosyl-1,2 diisotetradecanoylglycerol + UDP in the cytosol. isotetradecanoyl-UDP-glucosyltransferase (monoglucosyl), encoded by B706_RS0103905.
- Monoglucosyl-1,2 diisotetradecanoylglycerol + UDPglucose <-> Diglucosyl-1,2 diisotetradecanoylglycerol + H+ + UDP in the cytosol. isotetradecanoyl-UDP-glucosyltransferase (diglucosyl), encoded by B706_RS0103905.
- 1,2-Diisohexadecanoyl-sn-glycerol + UDPglucose <-> H+ + Monoglucosyl-1,2 diisohexadecanoylglycerol + UDP in the cytosol. isohexadecanoyl-UDP-glucosyltransferase (monoglucosyl), encoded by B706_RS0103905.
- Monoglucosyl-1,2 diisohexadecanoylglycerol + UDPglucose <-> Diglucosyl-1,2 diisohexadecanoylglycerol + H+ + UDP in the cytosol. isohexadecanoyl-UDP-glucosyltransferase (diglucosyl), encoded by B706_RS0103905.
- 1,2-Diacyl-sn-glycerol (ditetradecanoyl, n-C14:0) + UDPglucose <-> H+ + Monoglucosyl-1,2 dimyristoylglycerol + UDP in the cytosol. Myristoyl-UDP-glucosyltransferase monoglucosyl, encoded by B706_RS0103905.
- Monoglucosyl-1,2 dimyristoylglycerol + UDPglucose <-> Diglucosyl-1,2 dimyristoylglycerol + H+ + UDP in the cytosol. Myristoyl-UDP-glucosyltransferase diglucosyl, encoded by B706_RS0103905.
- D-Glucosamine 1-phosphate <-> D-Glucosamine 6-phosphate in the cytosol. phosphoglucosamine mutase (EC 5.4.2.10), encoded by 1221453.3.1505_3.peg or 1221453.3.2182_3.peg.
- 1,2-Diacyl-sn-glycerol (dihexadecanoyl, n-C16:0) + UDPglucose <-> H+ + Monoglucosyl-1,2 dipalmitoylglycerol + UDP in the cytosol. Palmitoyl-UDP-glucosyltransferase monoglucosyl, encoded by B706_RS0103905.
- Monoglucosyl-1,2 dipalmitoylglycerol + UDPglucose <-> Diglucosyl-1,2 dipalmitoylglycerol + H+ + UDP in the cytosol. Palmitoyl-UDP-glucosyltransferase diglucosyl, encoded by B706_RS0103905.
- Glycerol 3-phosphate + Stearoyl-CoA (n-C18:0CoA) -> 1-octadecanoyl-sn-glycerol 3-phosphate + CoA in the cytosol. Stearoyl-glycerol-3-phosphate O-acyltransferase, encoded by B706_RS0112595 and B706_RS0113305.
- 1,2-Diacyl-sn-glycerol (dioctadecanoyl, n-C18:0) + UDPglucose -> H+ + Monoglucosyl-1,2 distearoylglycerol + UDP in the cytosol. Stearoyl-UDP-glucosyltransferase monoglucosyl, encoded by B706_RS0103905.
- Monoglucosyl-1,2 distearoylglycerol + UDPglucose -> Diglucosyl-1,2 distearoylglycerol + H+ + UDP in the cytosol. Stearoyl-UDP-glucosyltransferase diglucosyl, encoded by B706_RS0103905.
- 24 CDPglycerol + Diglucosyl-1,2 distearoylglycerol <-> 24 CMP + 24 H+ + Stearoyllipoteichoic acid (n=24), linked, unsubstituted in the cytosol. stearoyl-lipoteichoic acid synthesis (n=24), linked, unsubstituted (EC 2.7.8.12), no gene assigned.
- Stearoyllipoteichoic acid (n=24), linked, unsubstituted + 24 UDPglucose <-> 24 H+ + Stearoyllipoteichoic acid (n=24), linked, glucose substituted + 24 UDP in the cytosol. Stearoyl-lipoteichoic acsd synthesis n=24 linked glucose substituted, encoded by B706_RS0107645 or B706_RS0107640 or B706_RS14460.
- 24 D-alanine + 24 ATP + Stearoyllipoteichoic acid (n=24), linked, unsubstituted -> 24 AMP + 24 H2O + 24 Diphosphate + Stearoyllipoteichoic acid (n=24), linked, D-alanine substituted in the cytosol. Stearoyl-lipoteichoic acid synthesis n=24 unlinked D-alanine substituted, encoded by B706_RS0103495.
- Stearoyllipoteichoic acid (n=24), linked, unsubstituted + 24 UDP-N-acetyl-alpha-D-glucosamine(2-) <-> 24 H+ + Stearoyllipoteichoic acid (n=24), linked, N-acetyl-D-glucosamine + 24 UDP in the cytosol. stearoyl-lipoteichoic acid synthesis (n=24), linked, N-acetylglucosamine substituted (EC 2.7.8.-), encoded by B706_RS0102990.
- Glycerol 3-phosphate + Tetradecanoyl-CoA (n-C14:0CoA) <-> 1-tetradecanoyl-sn-glycerol 3-phosphate + CoA in the cytosol. Tetradecanoyl-CoA(myristoyl)-glycerol-3-phosphate O-acyltransferase, encoded by B706_RS0112595 and B706_RS0113305.
- 24 CDPglycerol + Diglucosyl-1,2 dianteisoheptadecanoylglycerol <-> Anteisoheptadecanoyllipoteichoic acid (n=24), linked, unsubstituted + 24 CMP + 24 H+ in the cytosol. anteisoheptadecanoyl-lipoteichoic acid synthesis (n=24), linked, unsubstituted (EC 2.7.8.12), no gene assigned.
- Anteisoheptadecanoyllipoteichoic acid (n=24), linked, unsubstituted + 24 UDPglucose <-> Anteisoheptadecanoyllipoteichoic acid (n=24), linked, glucose substituted + 24 H+ + 24 UDP in the cytosol. Anteisoheptadecanoyl-lipoteichoic acid synthesis n=24 linked glucose substituted, encoded by B706_RS14460 or B706_RS0107640 or B706_RS0107645.
- Anteisoheptadecanoyllipoteichoic acid (n=24), linked, unsubstituted + 24 D-alanine + 24 ATP -> Anteisoheptadecanoyllipoteichoic acid (n=24), linked, D-alanine substituted + 24 AMP + 24 H2O + 24 Diphosphate in the cytosol. Anteisoheptadecanoyl-lipoteichoic acid synthesis n=24 unlinked D-alanine substituted, encoded by B706_RS0103495.
- Anteisoheptadecanoyllipoteichoic acid (n=24), linked, unsubstituted + 24 UDP-N-acetyl-alpha-D-glucosamine(2-) <-> Anteisoheptadecanoyllipoteichoic acid (n=24), linked, N-acetyl-D-glucosamine + 24 H+ + 24 UDP in the cytosol. anteisoheptadecanoyl-lipoteichoic acid synthesis (n=24), linked, N-acetylglucosamine substituted (EC 2.7.8.-), encoded by B706_RS0102990.
- Myristoyllipoteichoic acid (n=24), linked, unsubstituted + 24 UDPglucose <-> 24 H+ + Myristoyllipoteichoic acid (n=24), linked, glucose substituted + 24 UDP in the cytosol. Myristoyl-lipoteichoic acid synthesis n=24 linked glucose substituted, encoded by B706_RS14460 or B706_RS0107640 or B706_RS0107645.
- Palmitoyllipoteichoic acid (n=24), linked, unsubstituted + 24 UDPglucose <-> 24 H+ + Palmitoyllipoteichoic acid (n=24), linked, glucose substituted + 24 UDP in the cytosol. Palmitoyl-lipoteichoic acid synthesis n=24 linked glucose substituted, encoded by B706_RS0107645 or B706_RS14460 or B706_RS0107640.
- Anteisopentadecanoyllipoteichoic acid (n=24), linked, unsubstituted + 24 UDPglucose <-> Anteisopentadecanoyllipoteichoic acid (n=24), linked, glucose substituted + 24 H+ + 24 UDP in the cytosol. Anteisopentadecanoyl-lipoteichoic acid synthesis n=24 linked glucose substituted, encoded by B706_RS0107645 or B706_RS0107640 or B706_RS14460.
- Isotetradecanoyllipoteichoic acid (n=24), linked, unsubstituted + 24 UDPglucose <-> 24 H+ + Isotetradecanoyllipoteichoic acid (n=24), linked, glucose substituted + 24 UDP in the cytosol. Isotetradecanoyl-lipoteichoic acid synthesis n=24 linked glucose substituted, encoded by B706_RS0107645 or B706_RS14460 or B706_RS0107640.
- Isopentadecanoyllipoteichoic acid (n=24), linked, unsubstituted + 24 UDPglucose <-> 24 H+ + Isopentadecanoyllipoteichoic acid (n=24), linked, glucose substituted + 24 UDP in the cytosol. Isopentadecanoyl-lipoteichoic acid synthesis n=24 linked glucose substituted, encoded by B706_RS0107645 or B706_RS0107640 or B706_RS14460.
- Isohexadecanoyllipoteichoic acid (n=24), linked, unsubstituted + 24 UDPglucose <-> 24 H+ + Isohexadecanoyllipoteichoic acid (n=24), linked, glucose substituted + 24 UDP in the cytosol. Isohexadecanoyl-lipoteichoic acid synthesis n=24 linked glucose substituted, encoded by B706_RS0107640 or B706_RS14460 or B706_RS0107645.
- 24 D-alanine + 24 ATP + Myristoyllipoteichoic acid (n=24), linked, unsubstituted -> 24 AMP + 24 H2O + Myristoyllipoteichoic acid (n=24), linked, D-alanine substituted + 24 Diphosphate in the cytosol. Myristoyl-lipoteichoic acid synthesis n=24 unlinked D-alanine substituted, encoded by B706_RS0103495.
- 24 D-alanine + 24 ATP + Palmitoyllipoteichoic acid (n=24), linked, unsubstituted -> 24 AMP + 24 H2O + Palmitoyllipoteichoic acid (n=24), linked, D-alanine substituted + 24 Diphosphate in the cytosol. Palmitoyl-lipoteichoic acid synthesis n=24 unlinked D-alanine substituted, encoded by B706_RS0103495.
- Anteisopentadecanoyllipoteichoic acid (n=24), linked, unsubstituted + 24 D-alanine + 24 ATP -> Anteisopentadecanoyllipoteichoic acid (n=24), linked, D-alanine substituted + 24 AMP + 24 H2O + 24 Diphosphate in the cytosol. Anteisopentadecanoyl-lipoteichoic acid synthesis n=24 unlinked D-alanine substituted, encoded by B706_RS0103495.
- 24 D-alanine + 24 ATP + Isotetradecanoyllipoteichoic acid (n=24), linked, unsubstituted -> 24 AMP + 24 H2O + Isotetradecanoyllipoteichoic acid (n=24), linked, D-alanine substituted + 24 Diphosphate in the cytosol. Isotetradecanoyl-lipoteichoic acid synthesis n=24 unlinked D-alanine substituted, encoded by B706_RS0103495.
- 24 D-alanine + 24 ATP + Isopentadecanoyllipoteichoic acid (n=24), linked, unsubstituted -> 24 AMP + 24 H2O + Isopentadecanoyllipoteichoic acid (n=24), linked, D-alanine substituted + 24 Diphosphate in the cytosol. Isopentadecanoyl-lipoteichoic acid synthesis n=24 unlinked D-alanine substituted, encoded by B706_RS0103495.
- 24 D-alanine + 24 ATP + Isohexadecanoyllipoteichoic acid (n=24), linked, unsubstituted -> 24 AMP + 24 H2O + Isohexadecanoyllipoteichoic acid (n=24), linked, D-alanine substituted + 24 Diphosphate in the cytosol. Isohexadecanoyl-lipoteichoic acid synthesis n=24 unlinked D-alanine substituted, encoded by B706_RS0103495.
- Myristoyllipoteichoic acid (n=24), linked, unsubstituted + 24 UDP-N-acetyl-alpha-D-glucosamine(2-) <-> 24 H+ + Myristoyllipoteichoic acid (n=24), linked, N-acetyl-D-glucosamine + 24 UDP in the cytosol. myristoyl-lipoteichoic acid synthesis (n=24), linked, N-acetylglucosamine substituted (EC 2.7.8.-), encoded by B706_RS0102990.
- Palmitoyllipoteichoic acid (n=24), linked, unsubstituted + 24 UDP-N-acetyl-alpha-D-glucosamine(2-) <-> 24 H+ + Palmitoyllipoteichoic acid (n=24), linked, N-acetyl-D-glucosamine + 24 UDP in the cytosol. palmitoyl-lipoteichoic acid synthesis (n=24), linked, N-acetylglucosamine substituted (EC 2.7.8.-), encoded by B706_RS0102990.
- Anteisopentadecanoyllipoteichoic acid (n=24), linked, unsubstituted + 24 UDP-N-acetyl-alpha-D-glucosamine(2-) <-> Anteisopentadecanoyllipoteichoic acid (n=24), linked, N-acetyl-D-glucosamine + 24 H+ + 24 UDP in the cytosol. anteisopentadecanoyl-lipoteichoic acid synthesis (n=24), linked, N-acetylglucosamine substituted (EC 2.7.8.-), encoded by B706_RS0102990.
- Isotetradecanoyllipoteichoic acid (n=24), linked, unsubstituted + 24 UDP-N-acetyl-alpha-D-glucosamine(2-) <-> 24 H+ + Isotetradecanoyllipoteichoic acid (n=24), linked, N-acetyl-D-glucosamine + 24 UDP in the cytosol. isotetradecanoyl-lipoteichoic acid synthesis (n=24), linked, N-acetylglucosamine substituted (EC 2.7.8.-), encoded by B706_RS0102990.
- Isopentadecanoyllipoteichoic acid (n=24), linked, unsubstituted + 24 UDP-N-acetyl-alpha-D-glucosamine(2-) <-> 24 H+ + Isopentadecanoyllipoteichoic acid (n=24), linked, N-acetyl-D-glucosamine + 24 UDP in the cytosol. isopentadecanoyl-lipoteichoic acid synthesis (n=24), linked, N-acetylglucosamine substituted (EC 2.7.8.-), encoded by B706_RS0102990.
- Isohexadecanoyllipoteichoic acid (n=24), linked, unsubstituted + 24 UDP-N-acetyl-alpha-D-glucosamine(2-) <-> 24 H+ + Isohexadecanoyllipoteichoic acid (n=24), linked, N-acetyl-D-glucosamine + 24 UDP in the cytosol. isohexadecanoyl-lipoteichoic acid synthesis (n=24), linked, N-acetylglucosamine substituted (EC 2.7.8.-), encoded by B706_RS0102990.
- H+ + NADPH + UDP-N-acetyl-3-O-(1-carboxyvinyl)-D-glucosamine -> NADP+ + UDP-N-acetylmuramate in the cytosol. UDP-N-acetylenolpyruvoylglucosamine reductase (EC 1.1.1.158), encoded by B706_RS0102945.
- L-alanine + ATP + UDP-N-acetylmuramate -> ADP + H+ + phosphate + UDP-N-acetylmuramoyl-L-alanine in the cytosol. UDP-N-acetylmuramoyl-L-alanine synthetase (EC 6.3.2.8), encoded by B706_RS0108400.
- ATP + D-Glutamate + UDP-N-acetylmuramoyl-L-alanine -> ADP + H+ + phosphate + UDP-N-acetylmuramoyl-L-alanyl-D-glutamate in the cytosol. UDP-N-acetylmuramoyl-L-alanyl-D-glutamate synthetase (EC 6.3.2.9), encoded by B706_RS0112365.
- meso-2,6-Diaminoheptanedioate + ATP + UDP-N-acetylmuramoyl-L-alanyl-D-glutamate -> ADP + H+ + phosphate + UDP-N-acetylmuramoyl-L-alanyl-D-gamma-glutamyl-meso-2,6-diaminopimelate in the cytosol. UDP-N-acetylmuramoyl-L-alanyl-D-glutamyl-meso-2,6-diaminopimelate synthetase (EC 6.3.2.13), no gene assigned.
- D-Alanyl-D-alanine + ATP + UDP-N-acetylmuramoyl-L-alanyl-D-gamma-glutamyl-meso-2,6-diaminopimelate -> ADP + H+ + phosphate + UDP-N-acetylmuramoyl-L-alanyl-D-glutamyl-meso-2,6-diaminopimeloyl-D-alanyl-D-alanine in the cytosol. UDP-N-acetylmuramoyl-L-alanyl-D-glutamyl-meso-2,6-diaminopimeloyl-D-alanyl-D-alanine synthetase (EC 6.3.2.15), no gene assigned.
- Farnesyl diphosphate + 8 Isopentenyl diphosphate -> 8 Diphosphate + Undecaprenyl diphosphate in the cytosol. Undecaprenyl diphosphate synthase (EC 2.5.1.31), encoded by B706_RS0112765.
- 2-Octaprenyl-6-methoxy-1,4-benzoquinone + S-Adenosyl-L-methionine -> 2-Octaprenyl-3-methyl-6-methoxy-1,4-benzoquinone + S-Adenosyl-L-homocysteine + H+ in the cytosol. URFGTT (EC 2.1.1.-), encoded by 1221453.3.1674_13.peg.

Genes: B706_RS0102990, B706_RS0103480, B706_RS0103485, B706_RS0103490, B706_RS0103495, B706_RS0102410, 1221453.3.1338_5_4.peg, B706_RS0113005, B706_RS0113305, B706_RS0112595, B706_RS0103905, B706_RS0112360, B706_RS0109045, B706_RS0108035, 1221453.3.1505_3.peg, 1221453.3.2182_3.peg, B706_RS0107645, B706_RS0107640, B706_RS14460, B706_RS0102400, B706_RS0101715, B706_RS0101710, B706_RS0102405, B706_RS0106850, B706_RS0108860, B706_RS0112365, B706_RS0108400, B706_RS0102945, B706_RS0108445, B706_RS0102645, B706_RS0112765, 1221453.3.1674_13.peg